Lactobacillus rhamnosus L34 (Tjmoutinho/Lactobacillus): genome-scale metabolic model of Lacticaseibacillus rhamnosus
File 1390384.3.xml in the GitHub repository Tjmoutinho/Lactobacillus.

The model has 1134 reactions, 1178 metabolites and 614 genes. Metabolites by compartment: cytosol 1072, extracellular 106.
The model file names no subsystems; reactions are grouped by the subsystem or pathway that their identifiers have in BiGG, VMH, KEGG or MetaCyc, so a group may be only a fragment of its pathway.

Subsystems (reactions, genes):
- Reactions with no subsystem: 302, 222
- Transport: 112, 108
- Exchange and demand reactions: 107, 0
- Purine metabolism: 56, 40
- Pyrimidine metabolism: 45, 37
- Glycolysis / Gluconeogenesis: 23, 34
- Glycine, serine and threonine metabolism: 19, 23
- Pentose phosphate pathway: 19, 30
- Galactose metabolism: 16, 26
- Pentose and glucuronate interconversions: 16, 20
- Histidine metabolism: 15, 15
- Amino sugar and nucleotide sugar metabolism: 15, 17
- Porphyrin and chlorophyll metabolism: 15, 4
- Starch and sucrose metabolism: 12, 16
- Arginine and proline metabolism: 12, 10
- Alanine, aspartate and glutamate metabolism: 12, 13
- Fatty acid biosynthesis: 12, 5
- Cysteine and methionine metabolism: 11, 13
- One carbon pool by folate: 11, 7
- Pantothenate and CoA biosynthesis: 10, 6
- Glycerophospholipid metabolism: 10, 9
- Fructose and mannose metabolism: 10, 16
- Nicotinate and nicotinamide metabolism: 10, 9
- Terpenoid backbone biosynthesis: 9, 12
- Pyruvate metabolism: 9, 19
- Streptomycin biosynthesis: 8, 8
- Lysine biosynthesis: 8, 6
- Propanoate metabolism: 8, 11
- Vitamin B6 metabolism: 8, 5
- Glyoxylate and dicarboxylate metabolism: 8, 9
- Peptidoglycan biosynthesis: 7, 5
- Thiamine metabolism: 7, 8
- Naphthalene degradation: 7, 3
- Ubiquinone and other terpenoid-quinone biosynthesis: 7, 6
- Primary bile acid biosynthesis: 6, 2
- Phenylalanine, tyrosine and tryptophan biosynthesis: 6, 7
- Fatty acid elongation: 6, 1
- Inositol phosphate metabolism: 6, 7
- Anthocyanin biosynthesis: 6, 1
- Glutathione metabolism: 5, 6
- Sphingolipid metabolism: 4, 3
- Atrazine degradation: 4, 2
- Retinol metabolism: 4, 3
- Carbon fixation in photosynthetic organisms: 4, 5
- Valine, leucine and isoleucine degradation: 4, 2
- Folate biosynthesis: 4, 2
- Tryptophan metabolism: 4, 3
- Methane metabolism: 3, 5
- Phenylalanine metabolism: 3, 6
- Citrate cycle (TCA cycle): 3, 2
- Glycerolipid metabolism: 3, 5
- Ascorbate and aldarate metabolism: 3, 3
- Taurine and hypotaurine metabolism: 3, 6
- Geraniol degradation: 3, 1
- Riboflavin metabolism: 3, 2
- Chloroalkane and chloroalkene degradation: 3, 3
- Drug metabolism - cytochrome P450: 3, 2
- Butanoate metabolism: 3, 4
- D-Glutamine and D-glutamate metabolism: 3, 3
- Limonene and pinene degradation: 2, 1
- glycerol-3-phosphate to cytochrome bo oxidase electron transfer: 2, 1
- beta-Alanine metabolism: 2, 3
- Fatty Acid Degradation: 2, 3
- Steroid biosynthesis: 2, 1
- Arachidonic acid metabolism: 2, 1
- Ether lipid metabolism: 2, 1
- Polycyclic aromatic hydrocarbon degradation: 2, 1
- Lysine degradation: 2, 1
- D-Alanine metabolism: 2, 3
- Carotenoid biosynthesis: 2, 2
- Glycosphingolipid biosynthesis - ganglio series: 2, 2
- Benzoate degradation: 2, 2
- long-chain fatty acid activation: 2, 1
- Drug metabolism - other enzymes: 2, 2
- C5-Branched dibasic acid metabolism: 2, 2
- Tyrosine metabolism: 2, 4
- superpathway of chorismate metabolism: 2, 0
- Biosynthesis of siderophore group nonribosomal peptides: 1, 1
- S-adenosyl-L-methionine cycle I: 1, 1
- superpathway of purines degradation in plants: 1, 1
- superpathway of (Kdo)2-lipid A biosynthesis: 1, 1
- (aminomethyl)phosphonate degradation: 1, 1
- Phosphonate and phosphinate metabolism: 1, 1
- 2-deoxy-D-glucose 6-phosphate degradation: 1, 1
- pyruvate fermentation to opines: 1, 1
- fructan biosynthesis: 1, 2
- glycerol degradation I: 1, 2
- citrate lyase activation: 1, 1
- Clavulanic acid biosynthesis: 1, 1
- Aminobenzoate degradation: 1, 1
- Synthesis and degradation of ketone bodies: 1, 1
- Lipoic acid metabolism: 1, 1
- succinoglycan biosynthesis: 1, 2
- Selenocompound metabolism: 1, 2
- Flavone and flavonol biosynthesis: 1, 1
- rubber biosynthesis: 1, 1
- Nitrogen metabolism: 1, 1
- sophoraflavanone G biosynthesis: 1, 1
- glycerol degradation V: 1, 3
- heterolactic fermentation: 1, 2
- ATP biosynthesis: 1, 5
- Lipopolysaccharide biosynthesis: 1, 1
- superpathway of methylglyoxal degradation: 1, 2
- aerobic respiration I (cytochrome c): 1, 1
- dibenzothiophene desulfurization: 1, 2
- lactose degradation II: 1, 1
- Cyanoamino acid metabolism: 1, 2
- ophiobolin F biosynthesis: 1, 3
- Metabolism of xenobiotics by cytochrome P450: 1, 2
- L-lysine biosynthesis V: 1, 1
- superpathway of cytosolic glycolysis (plants), pyruvate dehydrogenase and TCA cycle: 1, 1
- Styrene degradation: 1, 1
- sedoheptulose bisphosphate bypass: 1, 2
- pentose phosphate pathway (oxidative branch) I: 1, 1
- 2'-deoxymugineic acid phytosiderophore biosynthesis: 1, 1
- superpathway of pentose and pentitol degradation: 1, 1
- poly(ribitol phosphate) wall teichoic acid biosynthesis I (B. subtilis): 1, 0
- enterobacterial common antigen biosynthesis: 1, 0
- L-isoleucine degradation I: 1, 0
- L-leucine degradation I: 1, 0

Biomass reaction GramPositiveBiomass auto biomass: 41.2914 ATP + 0.00793966 NAD + 0.00793966 NADP + 0.00793966 CoA + 0.00793966 FAD + 0.00793966 Pyridoxal phosphate + 0.00793966 S-Adenosyl-L-methionine + 0.261005 L-Glutamate + 0.00793966 Heme + 0.00793966 Mn2+ + 0.409331 Glycine + 0.00793966 Zn2+ + 0.267561 L-Alanine + 0.0424026 GTP + 0.323695 L-Lysine + 0.148326 L-Aspartate + 0.00793966 GSH + 0.00793966 Sulfate + 0.193398 L-Arginine + 0.0261242 CTP + 0.261005 L-Glutamine + 0.216753 L-Serine + 0.00793966 TPP + 0.00793966 Cu2+ + 0.113498 L-Methionine + 0.0282247 UTP + 0.00793966 Ca2+ + 0.0544956 L-Tryptophan + 0.176189 L-Phenylalanine + 41.257 H+ + 0.11104 L-Tyrosine + 0.056954 L-Cysteine + 0.00793966 Tetrahydrofolate + 0.00793966 Cl- + 0.34746 L-Leucine + 0.0142944 dATP + 0.00793966 Putrescine + 0.0819482 L-Histidine + 0.161028 L-Proline + 0.148326 L-Asparagine + 0.00793966 Co2+ + 0.307716 L-Valine + 0.186842 L-Threonine + 0.00793966 Calomide + 0.00793966 10-Formyltetrahydrofolate + 0.00793966 K+ + 0.00793966 Riboflavin + 0.0125798 dGTP + 0.00793966 Mg + 0.00793966 Spermidine + 0.270429 L-Isoleucine + 0.00793966 5-Methyltetrahydrofolate + 0.0125798 dCTP + 0.0142944 TTP + 0.00793966 Siroheme + 0.00180606 Bactoprenyl diphosphate + 0.00793966 Fe2+ + 0.00793966 fe3 + 0.00180606 tcam + 0.00793966 ACP + 0.00793966 2-Demethylmenaquinone 8 + 0.00793966 Menaquinone 8 + 0.00858713 phosphatidylethanolamine dioctadecanoyl + 0.00858713 Phosphatidylglycerol dioctadecanoyl + 0.00793966 Ubiquinone-8 + 0.00180606 Peptidoglycan polymer (n subunits) + 0.00180606 glycerol teichoic acid (n=45), linked, unsubstituted + 0.00180606 glycerol teichoic acid (n=45), linked, D-ala substituted + 0.00180606 glycerol teichoic acid (n=45), linked, glucose substituted + 0.00858713 Diisoheptadecanoylphosphatidylethanolamine + 0.00858713 Dianteisoheptadecanoylphosphatidylethanolamine + 0.00858713 Diisoheptadecanoylphosphatidylglycerol + 0.00858713 Dianteisoheptadecanoylphosphatidylglycerol + 0.00180606 Stearoyllipoteichoic acid (n=24), linked, unsubstituted + 0.00180606 Isoheptadecanoyllipoteichoic acid (n=24), linked, unsubstituted + 0.00180606 Anteisoheptadecanoyllipoteichoic acid (n=24), linked, unsubstituted + 0.00180606 Stearoyllipoteichoic acid (n=24), linked, glucose substituted + 0.00180606 Isoheptadecanoyllipoteichoic acid (n=24), linked, glucose substituted + 0.00180606 Anteisoheptadecanoyllipoteichoic acid (n=24), linked, glucose substituted + 0.00180606 Stearoyllipoteichoic acid (n=24), linked, N-acetyl-D-glucosamine + 0.00180606 Isoheptadecanoyllipoteichoic acid (n=24), linked, N-acetyl-D-glucosamine + 0.00180606 Anteisoheptadecanoyllipoteichoic acid (n=24), linked, N-acetyl-D-glucosamine + 0.00180606 Stearoyllipoteichoic acid (n=24), linked, D-alanine substituted + 0.00180606 Isoheptadecanoyllipoteichoic acid (n=24), linked, D-alanine substituted + 0.00180606 Anteisoheptadecanoyllipoteichoic acid (n=24), linked, D-alanine substituted + 0.00858713 Stearoylcardiolipin (B. subtilis) + 0.00858713 Isoheptadecanoylcardiolipin (B. subtilis) + 0.00858713 Anteisoheptadecanoylcardiolipin (B. subtilis) + Protein biosynthesis + DNA replication + RNA transcription => 45.354 H2O + 41.257 ADP + 41.2491 Phosphate + 0.184895 PPi + 0.00793966 Dimethylbenzimidazole + 0.00793966 Cobinamide + Biomass + 0.00793966 apo-ACP + 0.00722423 Peptidoglycan polymer (n-1 subunits)